blankName (saracardoso/Metabolic_Models): Beta oxidation of unsaturated fatty acids (n-9) (mitochondrial)
Organism: Homo sapiens
21 reactions and 14 genes.

1. MAR03218, EC 1.3.8.7, 1.3.8.8, 1.3.8.9, 1.3.99.-
   (13Z)-docosenoyl-CoA + FAD => FADH2 + trans,cis-2,13-docosadienoyl-CoA  (mitochondria)
   Genes: ACADVL or ACADL or ACADM or ACAD9

2. MAR03219, EC 4.2.1.17
   H2O + trans,cis-2,13-docosadienoyl-CoA => 3(S)-hydroxy-13-cis-docosenoyl-CoA  (mitochondria)
   Genes: HADHA and EHHADH and ECHS1

3. MAR03220, EC 1.1.1.35, 1.1.1.211
   3(S)-hydroxy-13-cis-docosenoyl-CoA + NAD+ => 3-oxo-13cis-docosenoyl-CoA + H+ + NADH  (mitochondria)
   Genes: HSD17B10 and HADHA and HADH

4. MAR03221, EC 2.3.1.16, 1.1.1.211
   3-oxo-13cis-docosenoyl-CoA + CoA => (11Z)-eicosenoyl-CoA + acetyl-CoA  (mitochondria)
   Genes: HADHA and HADHB and ACAA2

5. MAR03222, EC 1.3.8.7, 1.3.8.8, 1.3.8.9, 1.3.99.-
   (11Z)-eicosenoyl-CoA + FAD => FADH2 + trans,cis-2,11-eicosadienoyl-CoA  (mitochondria)
   Genes: ACADVL or ACADL or ACADM or ACAD9

6. MAR03223, EC 4.2.1.17
   H2O + trans,cis-2,11-eicosadienoyl-CoA => 3(S)-hydroxy-11-cis-eicosenoyl-CoA  (mitochondria)
   Genes: HADHA and EHHADH and ECHS1

7. MAR03224, EC 1.1.1.35, 1.1.1.211
   3(S)-hydroxy-11-cis-eicosenoyl-CoA + NAD+ => 3-oxo-11-cis-eicosenoyl-CoA + H+ + NADH  (mitochondria)
   Genes: HSD17B10 and HADHA and HADH

8. MAR03225, EC 2.3.1.16, 1.1.1.211
   3-oxo-11-cis-eicosenoyl-CoA + CoA => acetyl-CoA + oleoyl-CoA  (mitochondria)
   Genes: HADHA and HADHB and ACAA2

9. MAR03226, EC 1.3.8.7, 1.3.8.8, 1.3.8.9, 1.3.99.-
   FAD + oleoyl-CoA => FADH2 + trans,cis-octadeca-2,9-dienoyl-CoA  (mitochondria)
   Genes: ACADVL or ACADL or ACADM or ACAD9

10. MAR03227, EC 4.2.1.17
   H2O + trans,cis-octadeca-2,9-dienoyl-CoA => (S)-3-hydroxyoleyleoyl-CoA  (mitochondria)
   Genes: HADHA and EHHADH and ECHS1

11. MAR03228, EC 1.1.1.35, 1.1.1.211
   (S)-3-hydroxyoleyleoyl-CoA + NAD+ => 3-oxooleoyl-CoA + H+ + NADH  (mitochondria)
   Genes: HSD17B10 and HADHA and HADH

12. MAR03229, EC 2.3.1.16, 1.1.1.211
   3-oxooleoyl-CoA + CoA => 7-hexadecenoyl-CoA + acetyl-CoA  (mitochondria)
   Genes: HADHA and HADHB and ACAA2

13. MAR03230, EC 1.3.8.7, 1.3.8.8, 1.3.8.9, 1.3.99.-
   7-hexadecenoyl-CoA + FAD => FADH2 + trans,cis-hexadeca-2,7-dienoyl-CoA  (mitochondria)
   Genes: ACADVL or ACADL or ACADM or ACAD9
   Evidence: PMID 1047780, 8973539, 11135616

14. MAR03231, EC 4.2.1.17
   H2O + trans,cis-hexadeca-2,7-dienoyl-CoA => (S)-3-hydroxy-7-hexadecenoyl-CoA  (mitochondria)
   Genes: HADHA and EHHADH and ECHS1
   Evidence: PMID 9920399, 10407780, 9568246, 7923814

15. MAR03232, EC 1.1.1.35, 1.1.1.211
   (S)-3-hydroxy-7-hexadecenoyl-CoA + NAD+ => 3-oxo-7-hexadecenoyl-CoA + H+ + NADH  (mitochondria)
   Genes: HSD17B10 and HADHA and HADH
   Evidence: PMID 7923814, 8319713, 11427448, 9920399

16. MAR03233, EC 2.3.1.16, 1.1.1.211
   3-oxo-7-hexadecenoyl-CoA + CoA => 5-tetradecenoyl-CoA + acetyl-CoA  (mitochondria)
   Genes: HADHA and HADHB and ACAA2
   Evidence: PMID 7923814, 9920399, 9568246

17. MAR03234, EC 1.3.8.7, 1.3.8.8, 1.3.8.9, 1.3.99.-
   5-tetradecenoyl-CoA + FAD => FADH2 + trans,cis-myristo-2,5-dienoyl-CoA  (mitochondria)
   Genes: ACADVL or ACADL or ACADM or ACAD9
   Evidence: PMID 1047780, 8973539, 11135616

18. MAR03235, EC 4.2.1.17
   H2O + trans,cis-myristo-2,5-dienoyl-CoA => cis-(3S)-hydroxytetradec-5-enoyl-CoA  (mitochondria)
   Genes: HADHA and EHHADH and ECHS1
   Evidence: PMID 9568246, 7923814, 9920399, 10407780

19. MAR03236, EC 1.1.1.35, 1.1.1.211
   cis-(3S)-hydroxytetradec-5-enoyl-CoA + NAD+ => 3-oxomyrist-5-enoyl-CoA + H+ + NADH  (mitochondria)
   Genes: HSD17B10 and HADHA and HADH
   Evidence: PMID 8319713, 11427448, 9920399, 7923814

20. MAR03237, EC 2.3.1.16, 1.1.1.211
   3-oxomyrist-5-enoyl-CoA + CoA => (3Z)-dodecenoyl-CoA + acetyl-CoA  (mitochondria)
   Genes: HADHA and HADHB and ACAA2
   Evidence: PMID 9920399, 9568246, 7923814

21. MAR03239, EC 5.3.3.8, 5.3.3.-
   (2E)-dodecenoyl-CoA <=> (3Z)-dodecenoyl-CoA  (mitochondria)
   Genes: ECH1 or ECI1 or ECI2
   Evidence: PMID 8486162
   Rhea 23719, 23716; KEGG R04100; MetaNetX MNXR97183